One subsystem of AGORA2 Escherichia coli NE098, a genome-scale metabolic model of Escherichia coli NE098, version 2.01: 16 reactions and 18 genes.

1. ATP:2-deoxy-5-hydroxymethylcytidine-5-diphosphate phosphotransferase
   2-Deoxy-5-hydroxymethylcytidine-5-diphosphate + ATP ⇌ 2-Deoxy-5-hydroxymethylcytidine-5-triphosphate + ADP  (cytosol)
   Genes: WP_000963837.1

2. Cytosine Deaminase, EC 3.5.4.1
   cytosine + H2O + H+ → Ammonium + uracil  (cytosol)
   Genes: BC02_RS02755 or WP_001301830.1

3. Pyrimidine-Nucleoside Phosphorylase (Uracil), EC 2.4.2.2, 2.4.2.3
   phosphate + Uridine ⇌ alpha-D-Ribose 1-phosphate + uracil  (cytosol)
   Genes: BC02_RS25130 or WP_000045180.1

4. dCTP aminohydrolase (dUMP-forming)
   dCTP + 2 H2O → dUMP + Ammonium + Diphosphate  (cytosol)
   Genes: BC02_RS15750 or WP_000553550.1

5. 5-Nucleotidase (dUMP), EC 3.1.3.5, 3.1.3.89
   dUMP + H2O → Deoxyuridine + phosphate  (cytosol)
   Genes: BC02_RS03500 or BC02_RS19035

6. Dihydropyrimidinase (5, 6-Dihydrouracil), EC 3.5.2.2
   5,6-dihydrouracil + H2O → N-carbamoyl-beta-alaninate + H+  (cytosol)
   Genes: BC02_RS26875

7. Dihydropyrimidinase (Dihydrothymine), EC 3.5.2.2
   5,6-dihydrothymine + H2O → 3-Ureidoisobutyrate + H+  (cytosol)
   Genes: BC02_RS26875

8. DUTP Diphosphatase, EC 3.6.1.-, 3.6.1.23, 3.6.1.9
   dUTP + H2O → dUMP + H+ + Diphosphate  (cytosol)
   Genes: (WP_000976070.1 or BC02_RS23840) or (BC02_RS20790 or WP_001281927.1 or WP_001301859.1)

9. 5-Methylcytosine aminohydrolase, EC 3.5.4.1
   5-Methylcytosine + H2O + H+ → Ammonium + Thymine  (cytosol)
   Genes: WP_001301830.1 or BC02_RS02755

10. Thymidine Phosphorylase, EC 2.4.2.2, 2.4.2.4
   phosphate + Thymidine ⇌ 2-Deoxy-D-ribose 1-phosphate + Thymine  (cytosol)
   Genes: BC02_RS00570 or WP_000477811.1

11. 5-Nucleotidase (UMP), EC 3.1.3.5
   H2O + UMP → phosphate + Uridine  (cytosol)
   Genes: BC02_RS03500

12. 5-Nucleotidase (dCMP), EC 3.1.3.5, 3.1.3.89
   dCMP + H2O → Deoxycytidine + phosphate  (cytosol)
   Genes: BC02_RS03500

13. Deoxycytidine Deaminase, EC 3.5.4.5
   Deoxycytidine + H2O + H+ → Deoxyuridine + Ammonium  (cytosol)
   Genes: (BC02_RS15750 or WP_000553550.1) or BC02_RS03790

14. 5-Nucleotidase (CMP), EC 3.1.3.5, 3.1.3.91
   CMP + H2O → Cytidine + phosphate  (cytosol)
   Genes: BC02_RS03500

15. Cytidine Deaminase, EC 3.5.4.5
   Cytidine + H2O + H+ → Ammonium + Uridine  (cytosol)
   Genes: (BC02_RS15750 or WP_000553550.1) or BC02_RS03790

16. 5-Nucleotidase (dTMP), EC 3.1.3.35, 3.1.3.5, 3.1.3.89
   dTMP + H2O → phosphate + Thymidine  (cytosol)
   Genes: BC02_RS03500

Genes: WP_000963837.1, BC02_RS02755, WP_001301830.1, BC02_RS15750, WP_000553550.1, BC02_RS03790, BC02_RS26875, WP_000976070.1, BC02_RS23840, BC02_RS20790, WP_001281927.1, WP_001301859.1, BC02_RS03500, BC02_RS19035, BC02_RS25130, WP_000045180.1, BC02_RS00570, WP_000477811.1

Subsystem: Pyrimidine catabolism